A KEGG organism pathway
Organism: Bordetella genomosp. 13 (Prokaryotes > Bacteria > Betaproteobacteria > Bordetella)
Genes are placed on KEGG's reference pathway by orthology. The organism may not use every step.
Only part of this genome's gene assignments is listed here.

## Reactions
  L-Valine <=> 3-Methyl-2-oxobutanoic acid. L-Valine + 2-Oxoglutarate <=> 3-Methyl-2-oxobutanoic acid + L-Glutamate (R01214, EC 2.6.1.42). Catalysed by branched-chain amino acid aminotransferase: CAL15_22105.
  3-Aminopropanal => beta-Alanine. 3-Aminopropanal + NAD+ + H2O <=> beta-Alanine + NADH + H+ (R00904, EC 1.2.1.3). Catalysed by aldehyde dehydrogenase (NAD+): CAL15_00635, CAL15_12020.
  CoA + Apo-[acyl-carrier protein] => Acyl-carrier protein + Adenosine 3',5'-bisphosphate. CoA + Apo-[acyl-carrier protein] <=> Adenosine 3',5'-bisphosphate + Acyl-carrier protein (R01625, EC 2.7.8.7). Catalysed by holo-[acyl-carrier protein] synthase: CAL15_10820.
  Pyruvate => (S)-2-Acetolactate. (S)-2-Acetolactate + CO2 <=> 2 Pyruvate (R00226, EC 2.2.1.6). Catalysed by acetolactate synthase I/II/III large subunit: CAL15_00300, CAL15_03445, CAL15_12620, CAL15_13555, CAL15_13570, CAL15_17545, CAL15_18050, CAL15_21360; acetolactate synthase I/III small subunit: CAL15_17540.
  (S)-2-Acetolactate => (R)-2,3-Dihydroxy-3-methylbutanoate. (R)-2,3-Dihydroxy-3-methylbutanoate + NADP+ <=> (S)-2-Acetolactate + NADPH + H+ (R04439, EC 1.1.1.86). Catalysed by ketol-acid reductoisomerase: CAL15_17535.
  (R)-2,3-Dihydroxy-3-methylbutanoate => 3-Methyl-2-oxobutanoic acid. (R)-2,3-Dihydroxy-3-methylbutanoate <=> 3-Methyl-2-oxobutanoic acid + H2O (R04441, EC 4.2.1.9). Catalysed by dihydroxy-acid dehydratase: CAL15_03005, CAL15_20085, CAL15_21860.

Name of this pathway: Pantothenate and CoA biosynthesis - Bordetella genomosp. 13
KEGG pathway bgm00770
Class: Metabolism > Metabolism of cofactors and vitamins

## Modules complete in this genome
  Valine/isoleucine biosynthesis, pyruvate => valine / 2-oxobutanoate => isoleucine (M00019)
